Purine catabolism in Alistipes nov ERR2221392
Subsystem of AGORA2 Alistipes nov ERR2221392, a genome-scale metabolic model of Alistipes nov ERR2221392, version 2.01. It holds 8 reactions and 6 genes.

reaction | equation | compartment | EC | gene rule | PMID
5aizc decarboxylase | 5-amino-1-(5-phospho-D-ribosyl)imidazole-4-carboxylate + H+ => 5-amino-1-(5-phospho-D-ribosyl)imidazole + CO2 | cytosol | 4.1.1.21 | (ERR2221392.contigs.RAST.CDS.1557 and ERR2221392.contigs.RAST.CDS.1558) or ERR2221392.contigs.RAST.CDS.1558 or ERR2221392.contigs.RAST.CDS.1557 | -
5-Nucleotidase (IMP) | H2O + IMP => Inosine + phosphate | cytosol | 3.1.3.5, 3.1.3.99 | ERR2221392.contigs.RAST.CDS.2486 | -
Purine-Nucleoside Phosphorylase (Inosine) | Inosine + phosphate <=> Hypoxanthine + alpha-D-Ribose 1-phosphate | cytosol | 2.4.2.1, 2.4.2.15 | ERR2221392.contigs.RAST.CDS.2671 or ERR2221392.contigs.RAST.CDS.2098 | -
Purine-Nucleoside Phosphorylase (Deoxyinosine) | Deoxyinosine + phosphate <=> 2-Deoxy-D-ribose 1-phosphate + Hypoxanthine | cytosol | 2.4.2.1, 2.4.2.4 | ERR2221392.contigs.RAST.CDS.2671 or ERR2221392.contigs.RAST.CDS.2098 | -
Purine-Nucleoside Phosphorylase (Deoxyadenosine) | 2-deoxyadenosine + phosphate <=> 2-Deoxy-D-ribose 1-phosphate + Adenine | cytosol | 2.4.2.1 | ERR2221392.contigs.RAST.CDS.2671 or ERR2221392.contigs.RAST.CDS.2098 | -
Purine-Nucleoside Phosphorylase (Deoxyguanosine) | Deoxyguanosine + phosphate <=> 2-Deoxy-D-ribose 1-phosphate + Guanine | cytosol | 2.4.2.1, 2.4.2.4 | ERR2221392.contigs.RAST.CDS.2671 or ERR2221392.contigs.RAST.CDS.2098 | -
Purine-Nucleoside Phosphorylase (Guanosine) | Guanosine + phosphate <=> Guanine + alpha-D-Ribose 1-phosphate | cytosol | 2.4.2.1, 2.4.2.15 | ERR2221392.contigs.RAST.CDS.2671 or ERR2221392.contigs.RAST.CDS.2098 | -
Xanthine phosphoribosyltransferase, reversible | Diphosphate + Xanthosine 5-phosphate <=> 5-Phospho-alpha-D-ribose 1-diphosphate + Xanthine | cytosol | 2.4.2.22, 2.4.2.8 | ERR2221392.contigs.RAST.CDS.1133 | -

Genes: ERR2221392.contigs.RAST.CDS.1557, ERR2221392.contigs.RAST.CDS.1558, ERR2221392.contigs.RAST.CDS.2486, ERR2221392.contigs.RAST.CDS.2671, ERR2221392.contigs.RAST.CDS.2098, ERR2221392.contigs.RAST.CDS.1133